Path2Models BMID000000142573: Propanoate metabolism
Organism: Faecalibacterium prausnitzii L2-6
7 reactions and 8 genes.
The model assigns no subsystems; reactions are grouped by the KEGG pathway of their KEGG reaction, so a group may be only a fragment of its pathway. Arrows are two-way because the pipeline did not curate directions.

1. Acetyl-CoA:acetyl-CoA C-acetyltransferase (MNXR341_i), EC 2.3.1.16, 2.3.1.9
   CoA + acetoacetyl-CoA(4-) <-> 2 acetyl-CoA(4-)  (intracellular)
   Genes: FP2_20600

2. Acetyl-CoA:carbon-dioxide ligase (ADP-forming) (MNXR358_i), EC 6.4.1.2
   H(+) + malonyl-CoA(5-) + ADP + phosphate <-> acetyl-CoA(4-) + ATP + bicarbonate  (intracellular)
   Genes: FP2_20870 or FP2_20880

3. glycerone-phosphate phosphate-lyase (methylglyoxal-forming) (MNXR3520_i), EC 4.2.3.3
   methylglyoxal + phosphate <-> glycerone phosphate  (intracellular)
   Genes: FP2_15990

4. Propane-1,2-diol:NAD+ oxidoreductase (MNXR15004_i), EC 1.1.1.77
   H(+) + NADH(2-) + (S)-lactaldehyde <-> propane-1,2-diol + NAD(+)  (intracellular)
   Genes: FP2_03020

5. ATP:propanoate phosphotransferase (MNXR4375_i), EC 2.7.2.1, 2.7.2.15
   ATP + propionate <-> propanoyl phosphate + ADP  (intracellular)
   Genes: FP2_14620

6. propanoyl-CoA:phosphate propanoyltransferase (MNXR4501_i), EC 2.3.1.8, 2.3.1.n10
   CoA + propanoyl phosphate <-> propionyl-CoA(4-) + phosphate  (intracellular)
   Genes: FP2_03100

7. propanoyl-CoA:formate C-propanoyltransferase (MNXR3938_i), EC 2.3.1.54
   formate + propionyl-CoA(4-) <-> CoA + 2-oxobutanoate  (intracellular)
   Genes: FP2_24860